One subsystem of Achromobacter xylosoxidans GCA_001299235.1 (cristalzucsd/Achromobacter_xylosoxidans), a genome-scale metabolic model of Achromobacter xylosoxidans: 10 reactions and 12 genes.
The model file names no subsystems; reactions are grouped by the subsystem or pathway that their identifiers have in BiGG, VMH, KEGG or MetaCyc, so a group may be only a fragment of its pathway.

1. Acetyl-CoA synthetase, EC 6.2.1.1
   Acetate + ATP + Coenzyme A → Acetyl-CoA + Diphosphate + AMP  (cytoplasm)
   Genes: G_CUJ74214__46__1 [CUJ74214.1] or G_CUJ73901__46__1 [CUJ73901.1] or G_CUJ50843__46__1 [CUJ50843.1] or G_CUJ75635__46__1 [CUJ75635.1]

2. Acetaldehyde dehydrogenase (acetylating), EC 1.2.1.10
   Nicotinamide adenine dinucleotide + Coenzyme A + Acetaldehyde ⇌ H+ + Acetyl-CoA + Nicotinamide adenine dinucleotide - reduced  (cytoplasm)
   Genes: G_CUJ12970__46__1 [CUJ12970.1]

3. Phosphotransacetylase, EC 2.3.1.8
   Acetyl-CoA + Phosphate ⇌ Acetyl phosphate + Coenzyme A  (cytoplasm)
   Genes: G_CUJ51674__46__1 [CUJ51674.1] or G_CUJ51674__46__1 [CUJ51674.1]

4. Acetate kinase, EC 2.7.2.15, 2.7.2.1
   Acetate + ATP ⇌ Acetyl phosphate + ADP  (cytoplasm)
   Genes: G_CUI95372__46__1 [CUI95372.1] or G_CUI95372__46__1 [CUI95372.1]

5. Pyruvate synthase
   2 Flavodoxin semi oxidized + Pyruvate + Coenzyme A ⇌ 2 Flavodoxin reduced + H+ + Acetyl-CoA + CO2  (cytoplasm)

6. Alcohol dehydrogenase (ethanol), EC 1.1.1.71, 1.1.1.1
   Nicotinamide adenine dinucleotide + Ethanol ⇌ H+ + Nicotinamide adenine dinucleotide - reduced + Acetaldehyde  (cytoplasm)
   Genes: G_CUJ12970__46__1 [CUJ12970.1] or G_CUI97175__46__1 [CUI97175.1] or G_CUI67077__46__1 [CUI67077.1]

7. Oxaloacetate decarboxylase, EC 4.1.1.3, 1.1.1.38, 1.1.1.40
   H+ + Oxaloacetate → Pyruvate + CO2  (cytoplasm)
   Genes: G_CUJ69676__46__1 [CUJ69676.1]

8. Pyruvate formate lyase, EC 2.3.1.54
   Pyruvate + Coenzyme A → Acetyl-CoA + Formate  (cytoplasm)

9. Formate-hydrogen lyase
   H+ + Formate → Hydrogen + CO2  (cytoplasm)
   Genes: G_CUJ73639__46__1 [CUJ73639.1] Closed in the default model.

10. D-lactate dehydrogenase, EC 1.1.1.28
   Nicotinamide adenine dinucleotide + D-Lactate ⇌ H+ + Pyruvate + Nicotinamide adenine dinucleotide - reduced  (cytoplasm)
   Genes: G_CUJ75538__46__1 [CUJ75538.1]

Genes: G_CUJ12970__46__1, G_CUJ74214__46__1, G_CUJ73901__46__1, G_CUJ50843__46__1, G_CUJ75635__46__1, G_CUJ51674__46__1, G_CUI95372__46__1, G_CUI97175__46__1, G_CUI67077__46__1, G_CUJ69676__46__1, G_CUJ73639__46__1, G_CUJ75538__46__1

Subsystem: Pyruvate metabolism